De Novo Triacylglycerol Biosynthesis TG(15:0/20:0/22:5(7Z,10Z,13Z,16Z,19Z)) (SMP0073731, PW074747)

Organism: Bos taurus
Category: Metabolic

Summary:
A triglyceride (TG, triacylglycerol, TAG, or triacylglyceride) is an ester derived from glycerol and three fatty acids. Triglycerides are the main constituents of body fat in humans and other animals, as well as vegetable fat. They are also present in the blood to enable the bidirectional transference of adipose fat and blood glucose from the liver, and are a major component of human skin oils (Wikipedia). De novo biosynthesis of triglycerides is also known as the phosphatidic acid pathway, and it is mainly associated with the liver and adipose tissue. All membrane-localized enzymes are coloured dark green in the image. First, dihydroxyacetone phosphate (or glycerone phosphate) from glycolysis is used by the cytosolic enzyme glycerol-3-phosphate dehydrogenase [NAD(+)] to synthesize sn-glycerol 3-phosphate. Second, the mitochondrial outer membrane enzyme glycerol-3-phosphate acyltransferase esterifies an acyl-group to the sn-1 position of sn-glycerol 3-phosphate to form 1-acyl-sn-glycerol 3-phosphate (lysophosphatidic acid or LPA). The next three steps are localized to the endoplasmic reticulum membrane. The enzyme 1-acyl-sn-glycerol-3-phosphate acyltransferase converts LPA into phosphatidic acid (1,2-diacyl-sn-glycerol 3-phosphate) by esterifying an acyl-group to the sn-2 position of the glycerol backbone. Next, magnesium-dependent phosphatidate phosphatase catalyzes the conversion of phosphatidic acid into diacylglycerol. Last, the enzyme diacylglycerol O-acyltransferase synthesizes triacylglycerol from diacylglycerol and a fatty acyl-CoA.

Steps:
1. NADH + Dihydroxyacetone phosphate + Hydrogen Ion => NAD + Glycerol 3-phosphate; catalysed by Glycerol-3-phosphate dehydrogenase [NAD(+)], cytoplasmic (GPD1)
2. Pentadecanoyl-CoA + Glycerol 3-phosphate => Coenzyme A + LPA(15:0/0:0); catalysed by Dihydroxyacetone phosphate acyltransferase (GNPAT)
3. Transport: LPA(15:0/0:0) [Mitochondrial Outer Membrane] => LPA(15:0/0:0) [Endoplasmic Reticulum Membrane]
4. Eicosanoyl-CoA + LPA(15:0/0:0) => Coenzyme A + PA(15:0/20:0); catalysed by 1-acyl-sn-glycerol-3-phosphate acyltransferase alpha (AGPAT1)
5. Water + PA(15:0/20:0) => Phosphate + DG(15:0/20:0/0:0); catalysed by Lipin 1 (LPIN1)
6. Clupanodonoyl-CoA + DG(15:0/20:0/0:0) => Coenzyme A + TG(15:0/20:0/22:5(7Z,10Z,13Z,16Z,19Z)); catalysed by Diacylglycerol O-acyltransferase 1 (DGAT1)

Linked pathways:
Glycolysis via Dihydroxyacetone phosphate

Proteins:
Glycerol-3-phosphate dehydrogenase [NAD(+)], cytoplasmic (GPD1, Q5EA88); Dihydroxyacetone phosphate acyltransferase (GNPAT, A4IF87); Lipin 1 (LPIN1, E1BPE8); Diacylglycerol O-acyltransferase 1 (DGAT1, Q8MK44); 1-acyl-sn-glycerol-3-phosphate acyltransferase alpha (AGPAT1, Q95JH2)

Metabolites:
Clupanodonoyl-CoA; Coenzyme A; DG(15:0/20:0/0:0); Dihydroxyacetone phosphate; Eicosanoyl-CoA; Glycerol 3-phosphate; Hydrogen Ion; LPA(15:0/0:0); NAD; NADH; PA(15:0/20:0); Pentadecanoyl-CoA; Phosphate; TG(15:0/20:0/22:5(7Z,10Z,13Z,16Z,19Z)); Water